# Metabolic pathways - Corynebacterium axilliensis
KEGG pathway caxi01100
Organism: Corynebacterium axilliensis (Prokaryotes > Bacteria > Actinomycetota > Corynebacterium)
Derived from the reference map by orthology, which does not show that the pathway is active here.
Only part of this genome's gene assignments is listed here.
Class: Pathway map

[UDP-MurNAc biosynthesis, Fru-6P => UDP-MurNAc (module M00995, complete in this genome)]
(1) D-Fructose 6-phosphate <=> D-Glucosamine 6-phosphate. L-Glutamine + D-Fructose 6-phosphate <=> L-Glutamate + D-Glucosamine 6-phosphate (R00768, EC 2.6.1.16). Catalysed by glutamine---fructose-6-phosphate transaminase (isomerizing): glmS (ACKFR8_11190).
(2) D-Glucosamine 6-phosphate <=> alpha-D-Glucosamine 1-phosphate. Reaction R02060.
(3) alpha-D-Glucosamine 1-phosphate <=> N-Acetyl-alpha-D-glucosamine 1-phosphate. Acetyl-CoA + alpha-D-Glucosamine 1-phosphate <=> CoA + N-Acetyl-alpha-D-glucosamine 1-phosphate (R05332, EC 2.3.1.157). Catalysed by bifunctional UDP-N-acetylglucosamine pyrophosphorylase / glucosamine-1-phosphate N-acetyltransferase: glmU (ACKFR8_00795).
(4) N-Acetyl-alpha-D-glucosamine 1-phosphate <=> UDP-N-acetyl-alpha-D-glucosamine. UTP + N-Acetyl-alpha-D-glucosamine 1-phosphate <=> Diphosphate + UDP-N-acetyl-alpha-D-glucosamine (R00416, EC 2.7.7.23). Catalysed by bifunctional UDP-N-acetylglucosamine pyrophosphorylase / glucosamine-1-phosphate N-acetyltransferase: glmU.
(5) UDP-N-acetyl-alpha-D-glucosamine <=> UDP-N-acetyl-3-(1-carboxyvinyl)-D-glucosamine. Phosphoenolpyruvate + UDP-N-acetyl-alpha-D-glucosamine <=> UDP-N-acetyl-3-(1-carboxyvinyl)-D-glucosamine + Orthophosphate (R00660, EC 2.5.1.7). Catalysed by UDP-N-acetylglucosamine 1-carboxyvinyltransferase: murA (ACKFR8_06765).
(6) UDP-N-acetyl-3-(1-carboxyvinyl)-D-glucosamine <=> UDP-N-acetylmuramate. Reaction R03191 or R03192.

[Adenine ribonucleotide biosynthesis, IMP => ADP,ATP (module M00049, complete in this genome)]
(1) IMP <=> N6-(1,2-Dicarboxyethyl)-AMP. Reaction R01135.
(2) N6-(1,2-Dicarboxyethyl)-AMP <=> AMP. N6-(1,2-Dicarboxyethyl)-AMP <=> Fumarate + AMP (R01083, EC 4.3.2.2). Catalysed by adenylosuccinate lyase: purB (ACKFR8_07020).
(3) AMP => ADP. Reaction R00127 or R00333.
(4) ADP <=> ATP. ATP + NDP <=> ADP + Nucleoside triphosphate (R00331, EC 2.7.4.6). Catalysed by nucleoside-diphosphate kinase: ndk (ACKFR8_06110).

[Deoxyribonucleotide biosynthesis, ADP/GDP/CDP/UDP => dATP/dGTP/dCTP/dUTP (module M00053, partly present)]
(1) ADP <=> dADP. dADP + Thioredoxin disulfide + H2O <=> Thioredoxin + ADP (R02017, EC 1.17.4.1). Catalysed by ribonucleoside-diphosphate reductase alpha chain: nrdE (ACKFR8_06640).
(2) dADP <=> dATP. ATP + dADP <=> ADP + dATP (R01137, EC 2.7.4.6). Catalysed by nucleoside-diphosphate kinase: ndk.
(3) New starting compound: GDP <=> dGDP. dGDP + Thioredoxin disulfide + H2O <=> GDP + Thioredoxin (R02019, EC 1.17.4.1). Catalysed by ribonucleoside-diphosphate reductase alpha chain: nrdE.
(4) dGDP <=> dGTP. ATP + dGDP <=> ADP + dGTP (R01857, EC 2.7.4.6). Catalysed by nucleoside-diphosphate kinase: ndk.
(5) New starting compound: CDP <=> dCDP. dCDP + Thioredoxin disulfide + H2O <=> Thioredoxin + CDP (R02024, EC 1.17.4.1). Catalysed by ribonucleoside-diphosphate reductase alpha chain: nrdE.
(6) dCDP <=> dCTP. ATP + dCDP <=> ADP + dCTP (R02326, EC 2.7.4.6). Catalysed by nucleoside-diphosphate kinase: ndk.
(7) New starting compound: UDP <=> dUDP. dUDP + Thioredoxin disulfide + H2O <=> Thioredoxin + UDP (R02018, EC 1.17.4.1). Catalysed by ribonucleoside-diphosphate reductase alpha chain: nrdE.
(8) dUDP <=> dUTP. ATP + dUDP <=> ADP + dUTP (R02331, EC 2.7.4.6). Catalysed by nucleoside-diphosphate kinase: ndk.

[Guanine ribonucleotide biosynthesis, IMP => GDP,GTP (module M00050, partly present)]
(1) IMP <=> Xanthosine 5'-phosphate. Reaction R01130.
(2) Xanthosine 5'-phosphate <=> GMP. ATP + Xanthosine 5'-phosphate + Ammonia <=> AMP + Diphosphate + GMP (R01230, EC 6.3.5.2). Catalysed by GMP synthase (glutamine-hydrolysing): guaA (ACKFR8_11300). Alternatively: ATP + Xanthosine 5'-phosphate + L-Glutamine + H2O <=> AMP + Diphosphate + GMP + L-Glutamate (R01231, EC 6.3.5.2). Catalysed by GMP synthase (glutamine-hydrolysing): guaA.
(3) GMP <=> GDP. Reaction R00332.
(4) GDP <=> GTP. ATP + GDP <=> ADP + GTP (R00330, EC 2.7.4.6). Catalysed by nucleoside-diphosphate kinase: ndk.

[Pyrimidine ribonucleotide biosynthesis, UMP => UDP/UTP,CDP/CTP (module M00052, partly present)]
(1) UMP <=> UDP. ATP + UMP <=> ADP + UDP (R00158, EC 2.7.4.22). Catalysed by uridylate kinase: pyrH (ACKFR8_04205).
(2) UDP <=> UTP. ATP + UDP <=> ADP + UTP (R00156, EC 2.7.4.6). Catalysed by nucleoside-diphosphate kinase: ndk.
(3) UTP <=> CTP. Reaction R00571 or R00573.
(4) CTP <=> CDP. ATP + CDP <=> ADP + CTP (R00570, EC 2.7.4.6). Catalysed by nucleoside-diphosphate kinase: ndk.

[Glycine cleavage system (module M00621, partly present)]
(1) Glycine + Lipoylprotein <=> [Protein]-S8-aminomethyldihydrolipoyllysine + CO2. Reaction R03425.
(2) [Protein]-S8-aminomethyldihydrolipoyllysine + Tetrahydrofolate <=> Dihydrolipoylprotein + 5,10-Methylenetetrahydrofolate + Ammonia (R04125, EC 2.1.2.10). Catalysed by glycine cleavage system T protein (aminomethyltransferase): gcvT (ACKFR8_04970).
(3) Dihydrolipoylprotein <=> Lipoylprotein. Dihydrolipoylprotein + NAD+ <=> Lipoylprotein + NADH + H+ (R03815, EC 1.8.1.4). Catalysed by dihydrolipoyl dehydrogenase: lpdA (ACKFR8_10275).
(4) From the substrate of step 2: Glycine + Tetrahydrofolate <=> Ammonia + 5,10-Methylenetetrahydrofolate. Glycine + Tetrahydrofolate + NAD+ <=> 5,10-Methylenetetrahydrofolate + Ammonia + CO2 + NADH + H+ (R01221, EC 1.4.1.27). Catalysed by dihydrolipoyl dehydrogenase: lpdA; glycine cleavage system T protein (aminomethyltransferase): gcvT.

[Pentose phosphate pathway, oxidative phase, glucose-6P => ribulose-5P (module M00006, partly present)]
(1) beta-D-Glucose 6-phosphate <=> D-Glucono-1,5-lactone 6-phosphate. Reaction R02736 or R10907.
(2) D-Glucono-1,5-lactone 6-phosphate <=> 6-Phospho-D-gluconate. Reaction R02035.
(3) 6-Phospho-D-gluconate <=> D-Ribulose 5-phosphate. 6-Phospho-D-gluconate + NADP+ <=> D-Ribulose 5-phosphate + CO2 + NADPH + H+ (R01528, EC 1.1.1.44). Catalysed by 6-phosphogluconate dehydrogenase: gndA (ACKFR8_02835). Alternatively: 6-Phospho-D-gluconate + NAD+ <=> D-Ribulose 5-phosphate + CO2 + NADH + H+ (R10221, EC 1.1.1.343). Catalysed by 6-phosphogluconate dehydrogenase: gndA.

[Further reactions]
* 3-Phospho-D-glyceroyl phosphate <=> D-Glyceraldehyde 3-phosphate. D-Glyceraldehyde 3-phosphate + Orthophosphate + NAD+ <=> 3-Phospho-D-glyceroyl phosphate + NADH + H+ (R01061, EC 1.2.1.12). Catalysed by glyceraldehyde 3-phosphate dehydrogenase (phosphorylating): gap (ACKFR8_02355).
* D-Glyceraldehyde 3-phosphate <=> Glycerone phosphate (R01015, EC 5.3.1.1). Catalysed by triosephosphate isomerase (TIM): tpiA (ACKFR8_02365).
* D-Ribose 5-phosphate <=> D-Ribulose 5-phosphate (R01056, EC 5.3.1.6). Catalysed by ribose 5-phosphate isomerase B: ACKFR8_06265.
* L-Methionine <=> S-Adenosyl-L-methionine. Orthophosphate + Diphosphate + S-Adenosyl-L-methionine <=> ATP + L-Methionine + H2O (R00177, EC 2.5.1.6). Catalysed by S-adenosylmethionine synthetase: metK (ACKFR8_02280).
* 2-(Formamido)-N1-(5'-phosphoribosyl)acetamidine <=> Aminoimidazole ribotide. ATP + 2-(Formamido)-N1-(5'-phosphoribosyl)acetamidine <=> ADP + Orthophosphate + Aminoimidazole ribotide (R04208, EC 6.3.3.1). Catalysed by phosphoribosylformylglycinamidine cyclo-ligase: purM (ACKFR8_06895).
* 1-(5'-Phosphoribosyl)-5-amino-4-(N-succinocarboxamide)-imidazole <=> 1-(5'-Phosphoribosyl)-5-amino-4-imidazolecarboxamide. 1-(5'-Phosphoribosyl)-5-amino-4-(N-succinocarboxamide)-imidazole <=> Fumarate + 1-(5'-Phosphoribosyl)-5-amino-4-imidazolecarboxamide (R04559, EC 4.3.2.2). Catalysed by adenylosuccinate lyase: purB.
* Glycine <=> L-Serine. 5,10-Methylenetetrahydrofolate + Glycine + H2O <=> Tetrahydrofolate + L-Serine (R00945, EC 2.1.2.1). Catalysed by glycine hydroxymethyltransferase: glyA (ACKFR8_00940).
* L-Glutamate <=> L-Glutamyl-tRNA(Glu). tRNA(Glu) + L-Glutamate + ATP <=> L-Glutamyl-tRNA(Glu) + Diphosphate + AMP (R05578, EC 6.1.1.17). Catalysed by glutamyl-tRNA synthetase: gltX (ACKFR8_02070), gluQRS (ACKFR8_09785).
* (2S,4S)-4-Hydroxy-2,3,4,5-tetrahydrodipicolinate <=> 2,3,4,5-Tetrahydrodipicolinate. 2,3,4,5-Tetrahydrodipicolinate + NAD+ + H2O <=> (2S,4S)-4-Hydroxy-2,3,4,5-tetrahydrodipicolinate + NADH + H+ (R04198, EC 1.17.1.8). Catalysed by 4-hydroxy-tetrahydrodipicolinate reductase: dapB (ACKFR8_03995).
* (2S,4S)-4-Hydroxy-2,3,4,5-tetrahydrodipicolinate <=> 2,3,4,5-Tetrahydrodipicolinate. 2,3,4,5-Tetrahydrodipicolinate + NADP+ + H2O <=> (2S,4S)-4-Hydroxy-2,3,4,5-tetrahydrodipicolinate + NADPH + H+ (R04199, EC 1.17.1.8). Catalysed by 4-hydroxy-tetrahydrodipicolinate reductase: dapB.
* 2,3,4,5-Tetrahydrodipicolinate <=> N-Succinyl-2-L-amino-6-oxoheptanedioate. Succinyl-CoA + 2,3,4,5-Tetrahydrodipicolinate + H2O <=> CoA + N-Succinyl-2-L-amino-6-oxoheptanedioate (R04365, EC 2.3.1.117). Catalysed by 2,3,4,5-tetrahydropyridine-2,6-dicarboxylate N-succinyltransferase: dapD (ACKFR8_01245).
* Enzyme N6-(dihydrolipoyl)lysine <=> Enzyme N6-(lipoyl)lysine. Enzyme N6-(dihydrolipoyl)lysine + NAD+ <=> Enzyme N6-(lipoyl)lysine + NADH + H+ (R07618, EC 1.8.1.4). Catalysed by dihydrolipoyl dehydrogenase: lpdA.
* Oxaloacetate <=> Phosphoenolpyruvate. GTP + Oxaloacetate <=> GDP + Phosphoenolpyruvate + CO2 (R00431, EC 4.1.1.32). Catalysed by phosphoenolpyruvate carboxykinase (GTP): ACKFR8_07990.
* Oxaloacetate <=> Phosphoenolpyruvate. ITP + Oxaloacetate <=> IDP + Phosphoenolpyruvate + CO2 (R00726, EC 4.1.1.32). Catalysed by phosphoenolpyruvate carboxykinase (GTP): ACKFR8_07990.
* 2-C-Methyl-D-erythritol 2,4-cyclodiphosphate <=> 1-Hydroxy-2-methyl-2-butenyl 4-diphosphate. 2-C-Methyl-D-erythritol 2,4-cyclodiphosphate + 2 Reduced ferredoxin <=> 1-Hydroxy-2-methyl-2-butenyl 4-diphosphate + H2O + 2 Oxidized ferredoxin (R08689, EC 1.17.7.1). Catalysed by (E)-4-hydroxy-3-methylbut-2-enyl-diphosphate synthase: ispG (ACKFR8_04155).
* 2-C-Methyl-D-erythritol 2,4-cyclodiphosphate <=> 1-Hydroxy-2-methyl-2-butenyl 4-diphosphate. 1-Hydroxy-2-methyl-2-butenyl 4-diphosphate + H2O + Oxidized flavodoxin <=> 2-C-Methyl-D-erythritol 2,4-cyclodiphosphate + Reduced flavodoxin (R10859, EC 1.17.7.3). Catalysed by (E)-4-hydroxy-3-methylbut-2-enyl-diphosphate synthase: ispG.
* N-Acetyl-L-glutamate <=> N-Acetyl-L-glutamate 5-phosphate. ATP + N-Acetyl-L-glutamate <=> ADP + N-Acetyl-L-glutamate 5-phosphate (R02649, EC 2.7.2.8). Catalysed by acetylglutamate kinase: argB (ACKFR8_03130).
* N-(L-Arginino)succinate <=> L-Arginine + Fumarate. N-(L-Arginino)succinate <=> Fumarate + L-Arginine (R01086, EC 4.3.2.1). Catalysed by argininosuccinate lyase: argH (ACKFR8_03105).
* 2-Dehydro-3-deoxy-D-arabino-heptonate 7-phosphate <=> 3-Dehydroquinate. 2-Dehydro-3-deoxy-D-arabino-heptonate 7-phosphate <=> 3-Dehydroquinate + Orthophosphate (R03083, EC 4.2.3.4). Catalysed by 3-dehydroquinate synthase: aroB (ACKFR8_03315).
* L-Glutamine <=> Carbamoyl phosphate. 2 ATP + L-Glutamine + HCO3- + H2O <=> 2 ADP + Orthophosphate + L-Glutamate + Carbamoyl phosphate (R00575, EC 6.3.5.5). Catalysed by carbamoyl-phosphate synthase large subunit: carB (ACKFR8_02250).
* Orotate + 5-Phospho-alpha-D-ribose 1-diphosphate <=> Orotidine 5'-phosphate. Orotidine 5'-phosphate + Diphosphate <=> Orotate + 5-Phospho-alpha-D-ribose 1-diphosphate (R01870, EC 2.4.2.10). Catalysed by orotate phosphoribosyltransferase: pyrE (ACKFR8_07670).
* L-Threonine <=> 2-Oxobutanoate. L-Threonine <=> 2-Oxobutanoate + Ammonia (R00996, EC 4.3.1.19). Catalysed by threonine dehydratase: ilvA (ACKFR8_04605).
* L-Serine <=> O-Acetyl-L-serine. L-Serine + Acetyl-CoA <=> O-Acetyl-L-serine + CoA (R00586, EC 2.3.1.30). Catalysed by serine O-acetyltransferase: epsC (ACKFR8_06780).
* dTDP <=> dTTP. ATP + dTDP <=> ADP + dTTP (R02093, EC 2.7.4.6). Catalysed by nucleoside-diphosphate kinase: ndk.
* Ammonia <=> L-Glutamine. ATP + L-Glutamate + Ammonia <=> ADP + Orthophosphate + L-Glutamine (R00253, EC 6.3.1.2). Catalysed by glutamine synthetase: glnA (ACKFR8_05000).
* L-Serine <=> Pyruvate. L-Serine <=> Pyruvate + Ammonia (R00220, EC 4.3.1.19). Catalysed by threonine dehydratase: ilvA.
* Sulfate <=> Adenylyl sulfate. ATP + Sulfate <=> Diphosphate + Adenylyl sulfate (R00529, EC 2.7.7.4). Catalysed by sulfate adenylyltransferase subunit 2: cysD (ACKFR8_07790).
* UDP-alpha-D-galactose <=> UDP-glucose. UDP-glucose <=> UDP-alpha-D-galactose (R00291, EC 5.1.3.2). Catalysed by UDP-glucose 4-epimerase: galE (ACKFR8_03755).
* alpha-D-Glucose 6-phosphate <=> D-Glucose 1-phosphate. D-Glucose 1-phosphate <=> alpha-D-Glucose 6-phosphate (R00959, EC 5.4.2.2). Catalysed by phosphoglucomutase: pgm (ACKFR8_06705).
* Starch <=> D-Glucose 1-phosphate. Starch + Orthophosphate <=> Amylose + D-Glucose 1-phosphate (R02111, EC 2.4.1.1). Catalysed by 4-alpha-glucanotransferase: malQ (ACKFR8_05800).
* D-Glucose 1-phosphate <=> D-Glucose 6-phosphate (R08639, EC 5.4.2.2). Catalysed by phosphoglucomutase: pgm.
* D-Ribose 5-phosphate <=> 5-Phospho-alpha-D-ribose 1-diphosphate. ATP + D-Ribose 5-phosphate <=> AMP + 5-Phospho-alpha-D-ribose 1-diphosphate (R01049, EC 2.7.6.1). Catalysed by ribose-phosphate pyrophosphokinase: ACKFR8_00790.
* D-Ribose 5-phosphate + D-Glyceraldehyde 3-phosphate + L-Glutamine <=> Pyridoxal phosphate. D-Ribose 5-phosphate + D-Glyceraldehyde 3-phosphate + L-Glutamine <=> Pyridoxal phosphate + L-Glutamate + 3 H2O + Orthophosphate (R10089, EC 4.3.3.6). Catalysed by pyridoxal 5'-phosphate synthase pdxS subunit: pdxS (ACKFR8_11475).
* 2-Oxoadipate <=> Glutaryl-CoA. 2-Oxoadipate + CoA + NAD+ <=> Glutaryl-CoA + CO2 + NADH + H+ (R01933, EC 1.2.1.-). Catalysed by dihydrolipoyl dehydrogenase: lpdA.
* Fumarate <=> L-Aspartate. L-Aspartate <=> Fumarate + Ammonia (R00490, EC 4.3.1.1). Catalysed by aspartate ammonia-lyase: aspA (ACKFR8_02600).
* L-Glutamate <=> L-Glutamine. L-Glutamine + H2O <=> L-Glutamate + Ammonia (R00256, EC 6.3.5.5). Catalysed by carbamoyl-phosphate synthase large subunit: carB.
* Pyruvate <=> Acetyl-CoA. Pyruvate + CoA + NAD+ <=> Acetyl-CoA + CO2 + NADH + H+ (R00209, EC 1.2.1.104). Catalysed by dihydrolipoyl dehydrogenase: lpdA.
* 2-Oxoglutarate <=> Succinyl-CoA. 2-Oxoglutarate + CoA + NAD+ <=> Succinyl-CoA + CO2 + NADH + H+ (R08549, EC 1.2.1.105). Catalysed by dihydrolipoyl dehydrogenase: lpdA.
* Guanine <=> GMP. GMP + Diphosphate <=> Guanine + 5-Phospho-alpha-D-ribose 1-diphosphate (R01229, EC 2.4.2.8). Catalysed by hypoxanthine phosphoribosyltransferase: hpt (ACKFR8_07370).
* Xanthine <=> Xanthosine 5'-phosphate. Xanthosine 5'-phosphate + Diphosphate <=> Xanthine + 5-Phospho-alpha-D-ribose 1-diphosphate (R02142, EC 2.4.2.8). Catalysed by hypoxanthine phosphoribosyltransferase: hpt.
* IMP <=> Hypoxanthine. IMP + Diphosphate <=> Hypoxanthine + 5-Phospho-alpha-D-ribose 1-diphosphate (R01132, EC 2.4.2.8). Catalysed by hypoxanthine phosphoribosyltransferase: hpt.
* dCTP <=> dUTP. dCTP + H2O <=> dUTP + Ammonia (R02325, EC 3.5.4.13). Catalysed by dCTP deaminase: dcd (ACKFR8_07895).
* L-Serine <=> 5,10-Methylenetetrahydromethanopterin. L-Serine + 5,6,7,8-Tetrahydromethanopterin <=> 5,10-Methylenetetrahydromethanopterin + Glycine + H2O (R09099, EC 2.1.2.1). Catalysed by glycine hydroxymethyltransferase: glyA.
* alpha-D-Ribose 1-phosphate <=> D-Ribose 5-phosphate (R01057, EC 5.4.2.2). Catalysed by phosphoglucomutase: pgm.
* UMP <=> Uracil. UMP + Diphosphate <=> Uracil + 5-Phospho-alpha-D-ribose 1-diphosphate (R00966, EC 2.4.2.9). Catalysed by uracil phosphoribosyltransferase: upp (ACKFR8_11590).
* Maltose <=> D-Glucose. Amylose + n D-Glucose <=> n Maltose (R05196, EC 2.4.1.25). Catalysed by 4-alpha-glucanotransferase: malQ.
* L-Asparagine <=> L-Aspartate. ATP + L-Aspartate + L-Glutamine + H2O <=> AMP + Diphosphate + L-Asparagine + L-Glutamate (R00578, EC 6.3.5.4). Catalysed by asparagine synthase (glutamine-hydrolysing): asnB (ACKFR8_04915).
* ITP <=> IDP. ATP + IDP <=> ADP + ITP (R00722, EC 2.7.4.6). Catalysed by nucleoside-diphosphate kinase: ndk.
* Carbamate <=> Carbamoyl phosphate. ATP + Carbamate <=> ADP + Carbamoyl phosphate (R01395, EC 6.3.5.5). Catalysed by carbamoyl-phosphate synthase large subunit: carB.
* D-Allose 6-phosphate <=> D-Allulose 6-phosphate (R09030, EC 5.3.1.6). Catalysed by ribose 5-phosphate isomerase B: ACKFR8_06265.
* Glutaminyl-tRNA <=> L-Glutamyl-tRNA(Gln). Glutaminyl-tRNA + L-Glutamate + Orthophosphate + ADP <=> L-Glutamyl-tRNA(Gln) + L-Glutamine + ATP + H2O (R03905, EC 6.3.5.7). Catalysed by aspartyl-tRNA(Asn)/glutamyl-tRNA(Gln) amidotransferase subunit B: gatB (ACKFR8_01920).

[Other genes on the map]
* atpA (ACKFR8_01630): F-type H+/Na+-transporting ATPase subunit alpha [K02111; EC 7.1.2.2, 7.2.2.1]
* atpD (ACKFR8_01640): F-type H+/Na+-transporting ATPase subunit beta [K02112; EC 7.1.2.2, 7.2.2.1]
* ctaD (ACKFR8_06625): cytochrome c oxidase subunit I [K02274; EC 7.1.1.9]

[Modules complete in this genome]
* Adenine ribonucleotide biosynthesis, IMP => ADP,ATP (M00049)
* PRPP biosynthesis, ribose-5P => PRPP (M00005)
* Cytochrome c oxidase, prokaryotes (M00155)
* Isoleucine biosynthesis, threonine => 2-oxobutanoate => isoleucine (M00570)
* F-type ATPase, prokaryotes and chloroplasts (M00157)
* UDP-GlcNAc biosynthesis, prokaryotes, Fru-6P => UDP-GlcNAc (M00909)
* UDP-MurNAc biosynthesis, Fru-6P => UDP-MurNAc (M00995)
* UDP-Galf biosynthesis, UDP-Glc => UDP-Galf (M01004)
